A KEGG organism pathway
Organism: Azospirillum brasilense Sp 7 (Prokaryotes > Bacteria > Alphaproteobacteria > Azospirillum) (part 2 of 2)
The steps and any description are KEGG's general ones. This genome's genes are matched to them by orthology.

Reaction sequence 14:
11. Hydrogenobyrinate a,c diamide => Cob(II)yrinate a,c diamide. Hydrogenobyrinate a,c diamide + Cobalt ion + ATP + H2O <=> Cob(II)yrinate a,c diamide + Orthophosphate + ADP + H+ (R05227, EC 6.6.1.2). Catalysed by cobaltochelatase CobN: AMK58_14945, AMK58_27875; cobaltochelatase CobS: AMK58_12530; cobaltochelatase CobT: AMK58_12540.

Reaction sequence 15 (genes listed for only part of it):
1. GTP => 2,5-Diamino-6-(5-phospho-D-ribosylamino)pyrimidin-4(3H)-one. GTP + 4 H2O <=> Formate + 2,5-Diamino-6-(5-phospho-D-ribosylamino)pyrimidin-4(3H)-one + 2 Orthophosphate (R00425, EC 3.5.4.25). Catalysed by GTP cyclohydrolase II: AMK58_00290; 3,4-dihydroxy 2-butanone 4-phosphate synthase / GTP cyclohydrolase II: AMK58_08300.
2. 2,5-Diamino-6-(5-phospho-D-ribosylamino)pyrimidin-4(3H)-one => 5-Amino-6-(5'-phosphoribosylamino)uracil. 2,5-Diamino-6-(5-phospho-D-ribosylamino)pyrimidin-4(3H)-one + H2O <=> 5-Amino-6-(5'-phosphoribosylamino)uracil + Ammonia (R03459, EC 3.5.4.26). Catalysed by diaminohydroxyphosphoribosylaminopyrimidine deaminase / 5-amino-6-(5-phosphoribosylamino)uracil reductase: AMK58_08310.
3. 5-Amino-6-(5'-phosphoribosylamino)uracil => 5-Amino-6-(5'-phospho-D-ribitylamino)uracil. 5-Amino-6-(5'-phospho-D-ribitylamino)uracil + NADP+ <=> 5-Amino-6-(5'-phosphoribosylamino)uracil + NADPH + H+ (R03458, EC 1.1.1.193). Catalysed by diaminohydroxyphosphoribosylaminopyrimidine deaminase / 5-amino-6-(5-phosphoribosylamino)uracil reductase: AMK58_08310.
4. 5-Amino-6-(5'-phospho-D-ribitylamino)uracil => 5-Amino-6-(1-D-ribitylamino)uracil. Reaction R07280. No gene is listed for this step.
5. New starting compound: D-Ribulose 5-phosphate => L-3,4-Dihydroxybutan-2-one 4-phosphate. D-Ribulose 5-phosphate <=> L-3,4-Dihydroxybutan-2-one 4-phosphate + Formate (R07281, EC 4.1.99.12). Catalysed by 3,4-dihydroxy 2-butanone 4-phosphate synthase: ribB (AMK58_11265); 3,4-dihydroxy 2-butanone 4-phosphate synthase / GTP cyclohydrolase II: AMK58_08300.
6. 5-Amino-6-(1-D-ribitylamino)uracil + L-3,4-Dihydroxybutan-2-one 4-phosphate => 6,7-Dimethyl-8-(D-ribityl)lumazine. 5-Amino-6-(1-D-ribitylamino)uracil + L-3,4-Dihydroxybutan-2-one 4-phosphate <=> 6,7-Dimethyl-8-(D-ribityl)lumazine + 2 H2O + Orthophosphate (R04457, EC 2.5.1.78). Catalysed by 6,7-dimethyl-8-ribityllumazine synthase: AMK58_08295.
7. 6,7-Dimethyl-8-(D-ribityl)lumazine => Riboflavin. 2 6,7-Dimethyl-8-(D-ribityl)lumazine <=> Riboflavin + 5-Amino-6-(1-D-ribitylamino)uracil (R00066, EC 2.5.1.9). Catalysed by riboflavin synthase: AMK58_08305.
8. Riboflavin => FMN. ATP + Riboflavin <=> ADP + FMN (R00549, EC 2.7.1.26). Catalysed by riboflavin kinase / FMN adenylyltransferase: AMK58_10945.
9. FMN => FAD. ATP + FMN <=> Diphosphate + FAD (R00161, EC 2.7.7.2). Catalysed by riboflavin kinase / FMN adenylyltransferase: AMK58_10945.

Reaction sequence 16 (genes listed for only part of it):
1. Chorismate <=> 4-Hydroxybenzoate. Reaction R01302. No gene is listed for this step.
2. 4-Hydroxybenzoate + all-trans-Polyprenyl diphosphate => 4-Hydroxy-3-polyprenylbenzoate. all-trans-Polyprenyl diphosphate + 4-Hydroxybenzoate <=> 4-Hydroxy-3-polyprenylbenzoate + Diphosphate (R05000, EC 2.5.1.39). Catalysed by 4-hydroxybenzoate polyprenyltransferase: AMK58_10760.
3. 4-Hydroxy-3-polyprenylbenzoate => 2-Polyprenylphenol. 2-Polyprenylphenol + CO2 <=> 4-Hydroxy-3-polyprenylbenzoate (R04985, EC 4.1.1.98). Catalysed by 4-hydroxy-3-polyprenylbenzoate decarboxylase: AMK58_10780; flavin prenyltransferase: AMK58_05165.
4. 2-Polyprenylphenol => 2-Polyprenyl-6-hydroxyphenol. Reaction R08768. No gene is listed for this step.
5. 2-Polyprenyl-6-hydroxyphenol => 2-Polyprenyl-6-methoxyphenol. 2-Polyprenyl-6-hydroxyphenol + S-Adenosyl-L-methionine <=> 2-Polyprenyl-6-methoxyphenol + S-Adenosyl-L-homocysteine (R08769, EC 2.1.1.222). Catalysed by 2-polyprenyl-6-hydroxyphenyl methylase / 3-demethylubiquinone-9 3-methyltransferase: AMK58_21050.
6. 2-Polyprenyl-6-methoxyphenol => 2-Methoxy-6-all-trans-polyprenyl-1,4-benzoquinol. 2-Polyprenyl-6-methoxyphenol + Oxygen <=> 2-Methoxy-6-all-trans-polyprenyl-1,4-benzoquinol + H2O (R12658, EC 1.14.13.-). Catalysed by 2-octaprenyl-6-methoxyphenol hydroxylase: AMK58_13675.
7. 2-Methoxy-6-all-trans-polyprenyl-1,4-benzoquinol => 5-Methoxy-2-methyl-3-(all-trans-polyprenyl)benzene-1,4-diol. S-Adenosyl-L-methionine + 2-Methoxy-6-all-trans-polyprenyl-1,4-benzoquinol <=> S-Adenosyl-L-homocysteine + 5-Methoxy-2-methyl-3-(all-trans-polyprenyl)benzene-1,4-diol (R09737, EC 2.1.1.201). Catalysed by demethylmenaquinone methyltransferase / 2-methoxy-6-polyprenyl-1,4-benzoquinol methylase: ubiE (AMK58_00875).
8. 5-Methoxy-2-methyl-3-(all-trans-polyprenyl)benzene-1,4-diol => 3-Demethylubiquinol. 5-Methoxy-2-methyl-3-(all-trans-polyprenyl)benzene-1,4-diol + Reduced acceptor + Oxygen <=> 3-Demethylubiquinol + Acceptor + H2O (R12067, EC 1.14.99.60). Catalysed by 3-demethoxyubiquinol 3-hydroxylase: AMK58_03570, AMK58_12380.
9. 3-Demethylubiquinol => Ubiquinol. S-Adenosyl-L-methionine + 3-Demethylubiquinol <=> S-Adenosyl-L-homocysteine + Ubiquinol (R12657, EC 2.1.1.64). Catalysed by 2-polyprenyl-6-hydroxyphenyl methylase / 3-demethylubiquinone-9 3-methyltransferase: AMK58_21050.

Reaction sequence 17 (genes listed for only part of it):
1. GTP => 2,5-Diamino-6-(5-phospho-D-ribosylamino)pyrimidin-4(3H)-one. Reaction R00425 (AMK58_00290, AMK58_08300), as in step 1 of reaction sequence 15.
2. 2,5-Diamino-6-(5-phospho-D-ribosylamino)pyrimidin-4(3H)-one => Dihydroneopterin phosphate. Reaction R11072. No gene is listed for this step.
3. Dihydroneopterin phosphate => 7,8-Dihydroneopterin. Reaction R04621. No gene is listed for this step.
4. 7,8-Dihydroneopterin => 6-(Hydroxymethyl)-7,8-dihydropterin. 7,8-Dihydroneopterin <=> Glycolaldehyde + 6-(Hydroxymethyl)-7,8-dihydropterin (R03504, EC 4.1.2.25). Catalysed by 7,8-dihydroneopterin aldolase/epimerase/oxygenase: AMK58_17140, AMK58_19365, AMK58_22425.
5. 6-(Hydroxymethyl)-7,8-dihydropterin => 6-Hydroxymethyl-7,8-dihydropterin diphosphate. ATP + 6-(Hydroxymethyl)-7,8-dihydropterin <=> AMP + 6-Hydroxymethyl-7,8-dihydropterin diphosphate (R03503, EC 2.7.6.3). Catalysed by 2-amino-4-hydroxy-6-hydroxymethyldihydropteridine diphosphokinase: AMK58_17145.
6. From the product of step 4: 6-(Hydroxymethyl)-7,8-dihydropterin => Dihydropteroate. 6-(Hydroxymethyl)-7,8-dihydropterin + 4-Aminobenzoate <=> Dihydropteroate + H2O (R03066, EC 2.5.1.15). Catalysed by dihydropteroate synthase: AMK58_05975.
7. From the product of step 5: 6-Hydroxymethyl-7,8-dihydropterin diphosphate => Dihydropteroate. 6-Hydroxymethyl-7,8-dihydropterin diphosphate + 4-Aminobenzoate <=> Diphosphate + Dihydropteroate (R03067, EC 2.5.1.15). Catalysed by dihydropteroate synthase: AMK58_05975.
8. Dihydropteroate => Dihydrofolate. ATP + Dihydropteroate + L-Glutamate <=> ADP + Orthophosphate + Dihydrofolate (R02237, EC 6.3.2.12, 6.3.2.17). Catalysed by dihydrofolate synthase / folylpolyglutamate synthase: AMK58_01645.
9. Dihydrofolate <=> Tetrahydrofolate. Tetrahydrofolate + NAD+ <=> Dihydrofolate + NADH + H+ (R00936, EC 1.5.1.3). Catalysed by dihydrofolate reductase: AMK58_13780. Alternatively: Tetrahydrofolate + NADP+ <=> Dihydrofolate + NADPH + H+ (R00939, EC 1.5.1.3). Catalysed by dihydrofolate reductase: AMK58_13780.

Reaction sequence 18:
1. L-Glutamine => Carbamoyl phosphate. 2 ATP + L-Glutamine + HCO3- + H2O <=> 2 ADP + Orthophosphate + L-Glutamate + Carbamoyl phosphate (R00575, EC 6.3.5.5). Catalysed by carbamoyl-phosphate synthase large subunit: AMK58_03370; carbamoyl-phosphate synthase small subunit: AMK58_09845.
2. Carbamoyl phosphate => N-Carbamoyl-L-aspartate. Carbamoyl phosphate + L-Aspartate <=> Orthophosphate + N-Carbamoyl-L-aspartate (R01397, EC 2.1.3.2). Catalysed by aspartate carbamoyltransferase catalytic subunit: pyrB (AMK58_19070).
3. N-Carbamoyl-L-aspartate => (S)-Dihydroorotate. (S)-Dihydroorotate + H2O <=> N-Carbamoyl-L-aspartate (R01993, EC 3.5.2.3). Catalysed by dihydroorotase: AMK58_11320, AMK58_19075, AMK58_25960.
4. (S)-Dihydroorotate => Orotate. (S)-Dihydroorotate + Quinone <=> Orotate + Hydroquinone (R01868, EC 1.3.5.2). Catalysed by dihydroorotate dehydrogenase: AMK58_03010.
5. Orotate + 5-Phospho-alpha-D-ribose 1-diphosphate => Orotidine 5'-phosphate. Orotidine 5'-phosphate + Diphosphate <=> Orotate + 5-Phospho-alpha-D-ribose 1-diphosphate (R01870, EC 2.4.2.10). Catalysed by orotate phosphoribosyltransferase: AMK58_10950, AMK58_13220.
6. Orotidine 5'-phosphate => UMP. Orotidine 5'-phosphate <=> UMP + CO2 (R00965, EC 4.1.1.23). Catalysed by orotidine-5'-phosphate decarboxylase: AMK58_12580.

Reaction sequence 19 (genes listed for only part of it):
1. Sulfur-carrier protein => Adenylyl-[sulfur-carrier protein]. Reaction R07459. No gene is listed for this step.
2. Adenylyl-[sulfur-carrier protein] => Thiocarboxy-[sulfur-carrier protein]. Reaction R07461. No gene is listed for this step.
3. New starting compound: Glycine => Iminoglycine. Glycine + Oxygen <=> Iminoglycine + Hydrogen peroxide (R07463, EC 1.4.3.19). Catalysed by glycine oxidase: AMK58_27130.
4. 1-Deoxy-D-xylulose 5-phosphate + Iminoglycine + Thiocarboxy-[sulfur-carrier protein] => 2-[(2R,5Z)-2-Carboxy-4-methylthiazol-5(2H)-ylidene]ethyl phosphate. 1-Deoxy-D-xylulose 5-phosphate + Iminoglycine + Thiocarboxy-[sulfur-carrier protein] <=> 2-[(2R,5Z)-2-Carboxy-4-methylthiazol-5(2H)-ylidene]ethyl phosphate + Sulfur-carrier protein + 2 H2O (R10247, EC 2.8.1.10). Catalysed by thiazole synthase: thiG (AMK58_27120).
5. 2-[(2R,5Z)-2-Carboxy-4-methylthiazol-5(2H)-ylidene]ethyl phosphate => 2-(2-Carboxy-4-methylthiazol-5-yl)ethyl phosphate. Reaction R09977. No gene is listed for this step.
6. New starting compound: Aminoimidazole ribotide => 4-Amino-2-methyl-5-(phosphooxymethyl)pyrimidine. Aminoimidazole ribotide + S-Adenosyl-L-methionine <=> 4-Amino-2-methyl-5-(phosphooxymethyl)pyrimidine + 5'-Deoxyadenosine + L-Methionine + Formate + CO (R03472, EC 4.1.99.17). Catalysed by phosphomethylpyrimidine synthase: AMK58_06940.
7. 4-Amino-2-methyl-5-(phosphooxymethyl)pyrimidine => 4-Amino-5-hydroxymethyl-2-methylpyrimidine diphosphate. ATP + 4-Amino-2-methyl-5-(phosphooxymethyl)pyrimidine <=> ADP + 4-Amino-5-hydroxymethyl-2-methylpyrimidine diphosphate (R04509, EC 2.7.4.7). Catalysed by hydroxymethylpyrimidine/phosphomethylpyrimidine kinase: AMK58_05985.
8. 4-Amino-5-hydroxymethyl-2-methylpyrimidine diphosphate + 2-(2-Carboxy-4-methylthiazol-5-yl)ethyl phosphate => Thiamin monophosphate. 4-Amino-5-hydroxymethyl-2-methylpyrimidine diphosphate + 2-(2-Carboxy-4-methylthiazol-5-yl)ethyl phosphate <=> Thiamin monophosphate + Diphosphate + CO2 (R10712, EC 2.5.1.3). Catalysed by thiamine-phosphate pyrophosphorylase: AMK58_06970, AMK58_09345.
9. Thiamin monophosphate => Thiamin diphosphate. ATP + Thiamin monophosphate <=> ADP + Thiamin diphosphate (R00617, EC 2.7.4.16). Catalysed by thiamine-monophosphate kinase: AMK58_08285.

Reaction sequence 20 (genes listed for only part of it):
1. D-Erythrose 4-phosphate <=> 4-Phospho-D-erythronate. Reaction R01825. No gene is listed for this step.
2. 4-Phospho-D-erythronate <=> 2-Oxo-3-hydroxy-4-phosphobutanoate. Reaction R04210. No gene is listed for this step.
3. 2-Oxo-3-hydroxy-4-phosphobutanoate <=> O-Phospho-4-hydroxy-L-threonine. O-Phospho-4-hydroxy-L-threonine + 2-Oxoglutarate <=> 2-Oxo-3-hydroxy-4-phosphobutanoate + L-Glutamate (R05085, EC 2.6.1.52). Catalysed by phosphoserine aminotransferase: AMK58_09630.
4. O-Phospho-4-hydroxy-L-threonine => 2-Amino-3-oxo-4-phosphonooxybutyrate. O-Phospho-4-hydroxy-L-threonine + NAD+ <=> 2-Amino-3-oxo-4-phosphonooxybutyrate + NADH + H+ (R05681, EC 1.1.1.262). Catalysed by 4-hydroxythreonine-4-phosphate dehydrogenase: AMK58_15875.
5. 2-Amino-3-oxo-4-phosphonooxybutyrate => 3-Amino-2-oxopropyl phosphate. 2-Amino-3-oxo-4-phosphonooxybutyrate <=> 3-Amino-2-oxopropyl phosphate + CO2 (R07406, EC 1.1.1.262). Catalysed by 4-hydroxythreonine-4-phosphate dehydrogenase: AMK58_15875.
6. 3-Amino-2-oxopropyl phosphate => Pyridoxine phosphate. 3-Amino-2-oxopropyl phosphate + 1-Deoxy-D-xylulose 5-phosphate <=> Pyridoxine phosphate + Orthophosphate + 2 H2O (R05838, EC 2.6.99.2). Catalysed by pyridoxine 5-phosphate synthase: AMK58_17845.
7. Pyridoxine phosphate => Pyridoxal phosphate. Pyridoxine phosphate + Oxygen <=> Hydrogen peroxide + Pyridoxal phosphate (R00278, EC 1.4.3.5). Catalysed by pyridoxamine 5'-phosphate oxidase: AMK58_09095.

Reaction sequence 21 (genes listed for only part of it):
1. Tetrahydrofolate => 5,10-Methylenetetrahydrofolate. 5,10-Methylenetetrahydrofolate + Glycine + H2O <=> Tetrahydrofolate + L-Serine (R00945, EC 2.1.2.1). Catalysed by glycine hydroxymethyltransferase: glyA (AMK58_08320).
2. 5,10-Methylenetetrahydrofolate <=> 5,10-Methenyltetrahydrofolate. 5,10-Methylenetetrahydrofolate + NADP+ <=> 5,10-Methenyltetrahydrofolate + NADPH (R01220, EC 1.5.1.5). Catalysed by methylenetetrahydrofolate dehydrogenase (NADP+) / methenyltetrahydrofolate cyclohydrolase: AMK58_01485.
3. 5,10-Methenyltetrahydrofolate <=> 10-Formyltetrahydrofolate. 5,10-Methenyltetrahydrofolate + H2O <=> 10-Formyltetrahydrofolate + H+ (R01655, EC 3.5.4.9). Catalysed by methylenetetrahydrofolate dehydrogenase (NADP+) / methenyltetrahydrofolate cyclohydrolase: AMK58_01485.
4. 10-Formyltetrahydrofolate => Tetrahydrofolate. Reaction R00943. No gene is listed for this step.

Reaction sequence 22 (genes listed for only part of it):
1. D-Glyceraldehyde 3-phosphate => (5-Formylfuran-3-yl)methyl phosphate. (5-Formylfuran-3-yl)methyl phosphate + Orthophosphate + 2 H2O <=> 2 D-Glyceraldehyde 3-phosphate (R10935, EC 4.2.3.153). Catalysed by (5-formylfuran-3-yl)methyl phosphate synthase: AMK58_22405.
2. (5-Formylfuran-3-yl)methyl phosphate => [5-(Aminomethyl)furan-3-yl]methyl phosphate. Reaction R11038. No gene is listed for this step.
3. [5-(Aminomethyl)furan-3-yl]methyl phosphate => [5-(Aminomethyl)furan-3-yl]methyl diphosphate. [5-(Aminomethyl)furan-3-yl]methyl phosphate + ATP <=> [5-(Aminomethyl)furan-3-yl]methyl diphosphate + ADP (R11039, EC 2.7.4.31). Catalysed by 5-(aminomethyl)-3-furanmethanol phosphate kinase: AMK58_22420.
4. New starting compound: L-Tyrosine => Tyramine. Reaction R00736. No gene is listed for this step.
5. Tyramine => gamma-Glutamyltyramine. ATP + Tyramine + L-Glutamate <=> ADP + Orthophosphate + gamma-Glutamyltyramine (R10902, EC 6.3.4.24). Catalysed by tyramine---L-glutamate ligase: AMK58_22305.
6. [5-(Aminomethyl)furan-3-yl]methyl diphosphate + gamma-Glutamyltyramine => (4-{4-[2-(gamma-L-Glutamylamino)ethyl]phenoxymethyl}furan-2-yl)methanamine. Reaction R11040. No gene is listed for this step.

Further reactions:
* Demethylmenaquinol => Menaquinol. Demethylmenaquinol + S-Adenosyl-L-methionine <=> Menaquinol + S-Adenosyl-L-homocysteine (R09736, EC 2.1.1.163). Catalysed by demethylmenaquinone methyltransferase / 2-methoxy-6-polyprenyl-1,4-benzoquinol methylase: ubiE.
* Coproporphyrin III => Fe-coproporphyrin III. Fe-coproporphyrin III + 2 H+ <=> Coproporphyrin III + Fe2+ (R11329, EC 4.99.1.9). Catalysed by protoporphyrin/coproporphyrin ferrochelatase: hemH.
* L-Formylkynurenine => L-Kynurenine. L-Formylkynurenine + H2O <=> Formate + L-Kynurenine (R01959, EC 3.5.1.9). Catalysed by arylformamidase: AMK58_11635, AMK58_14220.
* Glycine => 5-Aminolevulinate. Succinyl-CoA + Glycine <=> 5-Aminolevulinate + CoA + CO2 (R00830, EC 2.3.1.37). Catalysed by 5-aminolevulinate synthase: AMK58_12120, AMK58_28615.
* D-Glucose 1-phosphate => UDP-glucose. UTP + D-Glucose 1-phosphate <=> Diphosphate + UDP-glucose (R00289, EC 2.7.7.9). Catalysed by UTP--glucose-1-phosphate uridylyltransferase: AMK58_27235.
* UDP-glucose => UDP-glucuronate. UDP-glucose + H2O + 2 NAD+ <=> UDP-glucuronate + 2 NADH + 2 H+ (R00286, EC 1.1.1.22). Catalysed by UDPglucose 6-dehydrogenase: AMK58_29140.
* 3-Aminopropanal => beta-Alanine. 3-Aminopropanal + NAD+ + H2O <=> beta-Alanine + NADH + H+ (R00904, EC 1.2.1.3). Catalysed by aldehyde dehydrogenase (NAD+): AMK58_27160, AMK58_28055.
* 8-Amino-7-(carboxyamino)nonanoate => Dethiobiotin. 8-Amino-7-(carboxyamino)nonanoate + ATP <=> Dethiobiotin + ADP + Orthophosphate (R12934, EC 6.3.3.3). Catalysed by dethiobiotin synthetase: AMK58_27275.
* Siroheme => 12,18-Didecarboxysiroheme. Siroheme <=> 12,18-Didecarboxysiroheme + 2 CO2 (R12000, EC 4.1.1.111). Catalysed by siroheme decarboxylase: AMK58_28560, AMK58_28565, AMK58_28570, AMK58_28575.
* Chorismate => 4-Amino-4-deoxychorismate. Chorismate + L-Glutamine <=> 4-Amino-4-deoxychorismate + L-Glutamate (R01716, EC 2.6.1.85). Catalysed by para-aminobenzoate synthetase component I: AMK58_24445.
* Phylloquinone => Phylloquinol. Phylloquinone + NADH + H+ <=> Phylloquinol + NAD+ (R03816, EC 1.6.5.2). Catalysed by NAD(P)H dehydrogenase (quinone): AMK58_19750; NAD(P)H dehydrogenase (quinone): AMK58_17980; NAD(P)H dehydrogenase (quinone): AMK58_27485.
* Heme => Heme O. Heme + H2O + trans,trans-Farnesyl diphosphate <=> Heme O + Diphosphate (R07411, EC 2.5.1.141). Catalysed by heme o synthase: AMK58_09510.
* GTP => 7,8-Dihydroneopterin 3'-triphosphate. GTP + H2O <=> 7,8-Dihydroneopterin 3'-triphosphate + Formate (R00424, EC 3.5.4.16). Catalysed by GTP cyclohydrolase IA: AMK58_01675, AMK58_01695.
* 4-Methyl-5-(2-phosphooxyethyl)thiazole + 4-Amino-5-hydroxymethyl-2-methylpyrimidine diphosphate => Thiamin monophosphate. 4-Amino-5-hydroxymethyl-2-methylpyrimidine diphosphate + 4-Methyl-5-(2-phosphooxyethyl)thiazole <=> Diphosphate + Thiamin monophosphate (R03223, EC 2.5.1.3). Catalysed by thiamine-phosphate pyrophosphorylase: AMK58_06970, AMK58_09345.
* Menaquinone => Menaquinol. Menaquinone + H+ + NADH <=> Menaquinol + NAD+ (R02964, EC 1.6.5.2). Catalysed by NAD(P)H dehydrogenase (quinone): AMK58_19750; NAD(P)H dehydrogenase (quinone): AMK58_17980; NAD(P)H dehydrogenase (quinone): AMK58_27485.
* NAD+ => NADP+. ATP + NAD+ <=> ADP + NADP+ (R00104, EC 2.7.1.23). Catalysed by NAD+ kinase: ppnK (AMK58_03705).
* Dihydrofolate <=> Folate. Dihydrofolate + NAD+ <=> Folate + NADH + H+ (R02235, EC 1.5.1.3). Catalysed by dihydrofolate reductase: AMK58_13780.
* Folate => Tetrahydrofolate. Tetrahydrofolate + 2 NAD+ <=> Folate + 2 NADH + 2 H+ (R00937, EC 1.5.1.3). Catalysed by dihydrofolate reductase: AMK58_13780.
* Tetrahydrofolate <=> THF-L-glutamate. ATP + Tetrahydrofolate + L-Glutamate <=> ADP + Orthophosphate + THF-L-glutamate (R00942, EC 6.3.2.17). Catalysed by dihydrofolate synthase / folylpolyglutamate synthase: AMK58_01645.
* Folate => Tetrahydrofolate. Tetrahydrofolate + 2 NADP+ <=> Folate + 2 NADPH + 2 H+ (R00940, EC 1.5.1.3). Catalysed by dihydrofolate reductase: AMK58_13780.
* Dihydrofolate <=> Folate. Dihydrofolate + NADP+ <=> Folate + NADPH + H+ (R02236, EC 1.5.1.3). Catalysed by dihydrofolate reductase: AMK58_13780.
* UDP-glucuronate <=> UDP-D-galacturonate (R01385, EC 5.1.3.6). Catalysed by UDP-glucuronate 4-epimerase: AMK58_09215.
* Thiamine => 5-(2-Hydroxyethyl)-4-methylthiazole + 4-Amino-5-hydroxymethyl-2-methylpyrimidine. Thiamine + H2O <=> 4-Amino-5-hydroxymethyl-2-methylpyrimidine + 5-(2-Hydroxyethyl)-4-methylthiazole + H+ (R02133, EC 3.5.99.2). Catalysed by thiaminase (transcriptional activator TenA): AMK58_02805.
* 4-Amino-5-hydroxymethyl-2-methylpyrimidine => 4-Amino-2-methyl-5-(phosphooxymethyl)pyrimidine. ATP + 4-Amino-5-hydroxymethyl-2-methylpyrimidine <=> ADP + 4-Amino-2-methyl-5-(phosphooxymethyl)pyrimidine (R03471, EC 2.7.1.49). Catalysed by hydroxymethylpyrimidine/phosphomethylpyrimidine kinase: AMK58_05985.
* Enzyme N6-(dihydrolipoyl)lysine <=> Enzyme N6-(lipoyl)lysine. Enzyme N6-(dihydrolipoyl)lysine + NAD+ <=> Enzyme N6-(lipoyl)lysine + NADH + H+ (R07618, EC 1.8.1.4). Catalysed by dihydrolipoyl dehydrogenase: AMK58_11795, AMK58_17640.
* Pyridoxal <=> Pyridoxal phosphate. ATP + Pyridoxal <=> ADP + Pyridoxal phosphate (R00174, EC 2.7.1.35). Catalysed by pyridoxine kinase: AMK58_02525.
* L-Methionine => S-Adenosyl-L-methionine. Orthophosphate + Diphosphate + S-Adenosyl-L-methionine <=> ATP + L-Methionine + H2O (R00177, EC 2.5.1.6). Catalysed by S-adenosylmethionine synthetase: AMK58_00730.
* Nicotinate => Nicotinate D-ribonucleotide. Nicotinate D-ribonucleotide + Diphosphate + ADP + Orthophosphate <=> Nicotinate + 5-Phospho-alpha-D-ribose 1-diphosphate + ATP + H2O + H+ (R01724, EC 6.3.4.21). Catalysed by nicotinate phosphoribosyltransferase: AMK58_08585.
* Cob(I)alamin => Cobamide coenzyme. ATP + Cob(I)alamin <=> Triphosphate + Cobamide coenzyme (R01492, EC 2.5.1.17). Catalysed by cob(I)alamin adenosyltransferase: AMK58_14720; cob(I)alamin adenosyltransferase: AMK58_08500.
* Pyridoxine <=> Pyridoxine phosphate. ATP + Pyridoxine <=> ADP + Pyridoxine phosphate (R01909, EC 2.7.1.35). Catalysed by pyridoxine kinase: AMK58_02525.
* 5,6,7,8-Tetrahydromethanopterin => Tetrahydrosarcinapterin. ATP + 5,6,7,8-Tetrahydromethanopterin + L-Glutamate <=> ADP + Orthophosphate + Tetrahydrosarcinapterin (R09594, EC 6.3.2.33). Catalysed by tetrahydromethanopterin:alpha-L-glutamate ligase: AMK58_22325.
* L-Cysteine => [Enzyme]-S-sulfanylcysteine. [Enzyme]-cysteine + L-Cysteine <=> [Enzyme]-S-sulfanylcysteine + L-Alanine (R07460, EC 2.8.1.7). Catalysed by cysteine desulfurase: AMK58_04580, AMK58_04715, AMK58_04910.
* Reduced FMN => Dimethylbenzimidazole. Reduced FMN + Oxygen <=> Dimethylbenzimidazole + D-Erythrose 4-phosphate + H2O (R09083, EC 1.13.11.79). Catalysed by 5,6-dimethylbenzimidazole synthase: AMK58_14885.
* 7,8-Dihydrobiopterin => Tetrahydrobiopterin. Tetrahydrobiopterin + NADP+ <=> 7,8-Dihydrobiopterin + NADPH + H+ (R11765, EC 1.5.1.3). Catalysed by dihydrofolate reductase: AMK58_13780.
* THF-polyglutamate <=> THF-polyglutamate. ATP + THF-polyglutamate(n) + L-Glutamate <=> ADP + Orthophosphate + THF-polyglutamate(n+1) (R04241, EC 6.3.2.17). Catalysed by dihydrofolate synthase / folylpolyglutamate synthase: AMK58_01645.

This pathway is Biosynthesis of cofactors - Azospirillum brasilense Sp 7.
KEGG pathway abf01240

Modules complete in this genome:
* Adenine ribonucleotide biosynthesis, IMP => ADP,ATP (M00049)
* Pyrimidine ribonucleotide biosynthesis, UMP => UDP/UTP,CDP/CTP (M00052)
* NAD biosynthesis, aspartate => quinolinate => NAD (M00115)
* Glutathione biosynthesis, glutamate => glutathione (M00118)
* Pantothenate biosynthesis, valine/L-aspartate => pantothenate (M00119)
* Coenzyme A biosynthesis, pantothenate => CoA (M00120)
* Cobalamin biosynthesis, cobyrinate a,c-diamide => cobalamin (M00122)
* Biotin biosynthesis, pimeloyl-ACP/CoA => biotin (M00123)
* Pimeloyl-ACP biosynthesis, BioC-BioH pathway, malonyl-ACP => pimeloyl-ACP (M00572)
* Lipoic acid biosynthesis, plants and bacteria, octanoyl-ACP => dihydrolipoyl-E2/H (M00881)
* Molybdenum cofactor biosynthesis, GTP => molybdenum cofactor (M00880)
